Organism: Homo sapiens
Category: Metabolic

Description:
A triglyceride (TG, triacylglycerol, TAG, or triacylglyceride) is an ester derived from glycerol and three fatty acids. Triglycerides are the main constituents of body fat in humans and other animals, as well as vegetable fat. They are also present in the blood to enable the bidirectional transference of adipose fat and blood glucose from the liver, and are a major component of human skin oils. (Wikipedia) De novo biosynthesis of triglycerides is also known as the phosphatidic acid pathway, and it is mainly associated with the liver and adipose tissue. All membrane-localized enzymes are coloured dark green in the image. First, dihydroxyacetone phosphate (or glycerone phosphate) from glycolysis is used by the cytosolic enzyme glycerol-3-phosphate dehydrogenase [NAD(+)] to synthesize sn-glycerol 3-phosphate. Second, the mitochondrial outer membrane enzyme glycerol-3-phosphate acyltransferase esterifies an acyl-group to the sn-1 position of sn-glycerol 3-phosphate to form 1-acyl-sn-glycerol 3-phosphate (lysophosphatidic acid or LPA). The next three steps are localized to the endoplasmic reticulum membrane. The enzyme 1-acyl-sn-glycerol-3-phosphate acyltransferase converts LPA into phosphatidic acid (1,2-diacyl-sn-glycerol 3-phosphate) by esterifying an acyl-group to the sn-2 position of the glycerol backbone. Next, magnesium-dependent phosphatidate phosphatase catalyzes the conversion of phosphatidic acid into diacylglycerol. Last, the enzyme diacylglycerol O-acyltransferase synthesizes triacylglycerol from diacylglycerol and a fatty acyl-CoA.

Reactions:
1. NADH + Dihydroxyacetone phosphate + Hydrogen Ion => NAD + Glycerol 3-phosphate; catalysed by Glycerol-3-phosphate dehydrogenase [NAD(+)], cytoplasmic (GPD1)
2. Docosanoyl-CoA + Glycerol 3-phosphate => Coenzyme A + LPA(22:0/0:0); catalysed by Glycerol-3-phosphate acyltransferase 1, mitochondrial (GPAM)
3. Isodocosanoyl-CoA + LPA(22:0/0:0) => Coenzyme A + PA(22:0/i-22:0); catalysed by 1-acyl-sn-glycerol-3-phosphate acyltransferase alpha (AGPAT1)
4. Water + PA(22:0/i-22:0) => Phosphate + DG(22:0/i-22:0/0:0); catalysed by Phosphatidate phosphatase LPIN1 (LPIN1)
5. Anteisopentacosanoyl-CoA + DG(22:0/i-22:0/0:0) => Coenzyme A + TG(22:0/i-22:0/a-25:0); catalysed by Diacylglycerol O-acyltransferase 1 (DGAT1)

Linked pathways:
Glycolysis via Dihydroxyacetone phosphate

Proteins:
Glycerol-3-phosphate acyltransferase 1, mitochondrial (GPAM, Q9HCL2); Glycerol-3-phosphate dehydrogenase [NAD(+)], cytoplasmic (GPD1, P21695); 1-acyl-sn-glycerol-3-phosphate acyltransferase alpha (AGPAT1, Q99943); Diacylglycerol O-acyltransferase 1 (DGAT1, O75907); Phosphatidate phosphatase LPIN1 (LPIN1, Q14693)

Metabolites:
Anteisopentacosanoyl-CoA; Coenzyme A; DG(22:0/i-22:0/0:0); Dihydroxyacetone phosphate; Docosanoyl-CoA; Glycerol 3-phosphate; Hydrogen Ion; Isodocosanoyl-CoA; LPA(22:0/0:0); NAD; NADH; PA(22:0/i-22:0); Phosphate; TG(22:0/i-22:0/a-25:0); Water

References:
PMID 18238778, PMID 21873652, PMID 16214399, PMID 8944226, PMID 24549054, PMID 7772607, PMID 14702039, PMID 17974005

Pathway: De Novo Triacylglycerol Biosynthesis TG(22:0/i-22:0/a-25:0) (SMP0036785, PW037687)